Path2Models BMID000000141348: Arachidonic acid metabolism
Organism: Stenotrophomonas maltophilia (strain K279a)
4 reactions and 7 genes.
The model assigns no subsystems; reactions are grouped by the KEGG pathway of their KEGG reaction, so a group may be only a fragment of its pathway. Arrows are two-way because the pipeline did not curate directions.

1. Glutathione: 15-HPETE oxidoreductase, EC 1.11.1.9
   15(S)-HPETE(1-) + 2 glutathione <=> glutathione disulfide(2-) + H2O + 15(S)-HETE(1-)  (intracellular)
   Genes: Smlt3183 or Smlt3228 or Smlt4676

2. Glutathione: 5-HPETE oxidoreductase, EC 1.11.1.9
   2 glutathione + 5(S)-HPTE <=> glutathione disulfide(2-) + H2O + 5-hydroxy-6E,8Z,11Z,14Z-icosatetraenoate  (intracellular)
   Genes: Smlt3183 or Smlt3228 or Smlt4676

3. Phosphatidylcholine 2-acylhydrolase, EC 3.1.1.4
   arachidonate + 1-acylglycerophosphocholine <=> a 1,2-diacyl-sn-glycero-3-phosphocholine + H2O  (intracellular)
   Genes: Smlt3218

4. (5-Glutamyl)-peptide:amino-acid 5-glutamyltransferase, EC 2.3.2.2
   H(+) + an L-amino acid + leukotriene C4 <=> 5-L-glutamyl amino acid + leukotriene D4  (intracellular)
   Genes: Smlt1814 or Smlt3912 or MetaCyc_GJE8_1772_MONOMER